blankName (saracardoso/Metabolic_Models): Fatty acid activation (cytosolic)
Organism: Homo sapiens
67 reactions and 17 genes.

1. MAR00156, EC 6.2.1.2
   AMP + butyryl-CoA + PPi <=> ATP + butyrate + CoA  (cytosol)
   Genes: ACSM3 or ACSM2B or ACSM1 or ACSM5 or ACSM2A or ACSM4

2. MAR00165, EC 6.2.1.2
   AMP + pentanoyl-CoA + PPi <=> ATP + CoA + valeric acid  (cytosol)
   Genes: ACSM3 or ACSM2B or ACSM1 or ACSM5 or ACSM2A or ACSM4

3. MAR00168, EC 6.2.1.2
   AMP + hexanoyl-CoA + PPi <=> ATP + CoA + hexanoic acid  (cytosol)
   Genes: ACSM3 or ACSM2B or ACSM1 or ACSM5 or ACSM2A or ACSM4

4. MAR00171, EC 6.2.1.2
   AMP + heptanoyl-CoA + PPi => ATP + CoA + heptylic acid  (cytosol)
   Genes: ACSM3 or ACSM2B or ACSM1 or ACSM5 or ACSM2A or ACSM4 Closed in the default model.

5. MAR00174, EC 6.2.1.2
   AMP + octanoyl-CoA + PPi <=> ATP + CoA + octanoic acid  (cytosol)
   Genes: ACSM3 or ACSM2B or ACSM1 or ACSM5 or ACSM2A or ACSM4

6. MAR00177, EC 6.2.1.2
   AMP + nonanoyl-CoA + PPi => ATP + CoA + nonanoic acid  (cytosol)
   Genes: ACSM3 or ACSM2B or ACSM1 or ACSM5 or ACSM2A or ACSM4 Closed in the default model.

7. MAR00180, EC 6.2.1.2
   AMP + decanoyl-CoA + PPi <=> ATP + CoA + decanoic acid  (cytosol)
   Genes: ACSM3 or ACSM2B or ACSM1 or ACSM5 or ACSM2A or ACSM4

8. MAR00184, EC 6.2.1.2
   AMP + PPi + undecanoyl-CoA => ATP + CoA + undecylic acid  (cytosol)
   Genes: ACSM3 or ACSM2B or ACSM1 or ACSM5 or ACSM2A or ACSM4 Closed in the default model.

9. MAR00188, EC 6.2.1.3
   AMP + lauroyl-CoA + PPi <=> ATP + CoA + lauric acid  (cytosol)
   Genes: ACSL4 or ACSBG1 or ACSL3 or ACSBG2 or SLC27A2 or ACSL1 or ACSL6 or ACSL5 or MEIKIN

10. MAR00192, EC 6.2.1.3
   AMP + PPi + tridecanoyl-CoA <=> ATP + CoA + tridecylic acid  (cytosol)
   Genes: ACSL4 or ACSBG1 or ACSL3 or ACSBG2 or SLC27A2 or ACSL1 or ACSL6 or ACSL5 or MEIKIN

11. MAR00196, EC 6.2.1.3
   AMP + myristoyl-CoA + PPi <=> ATP + CoA + myristic acid  (cytosol)
   Genes: ACSL4 or ACSBG1 or ACSL3 or ACSBG2 or SLC27A2 or ACSL1 or ACSL6 or ACSL5 or MEIKIN

12. MAR00200, EC 6.2.1.3
   (9E)-tetradecenoic acid + ATP + CoA <=> (9E)-tetradecenoyl-CoA + AMP + PPi  (cytosol)
   Genes: ACSL4 or ACSBG1 or ACSL3 or ACSBG2 or SLC27A2 or ACSL1 or ACSL6 or ACSL5 or MEIKIN

13. MAR00204, EC 6.2.1.3
   (7Z)-tetradecenoic acid + ATP + CoA <=> (7Z)-tetradecenoyl-CoA + AMP + PPi  (cytosol)
   Genes: ACSL4 or ACSBG1 or ACSL3 or ACSBG2 or SLC27A2 or ACSL1 or ACSL6 or ACSL5 or MEIKIN

14. MAR00209, EC 6.2.1.3
   5-tetradecenoyl-CoA + AMP + PPi <=> ATP + CoA + physeteric acid  (cytosol)
   Genes: ACSL4 or ACSBG1 or ACSL3 or ACSBG2 or SLC27A2 or ACSL1 or ACSL6 or ACSL5 or MEIKIN

15. MAR00213, EC 6.2.1.3
   AMP + pentadecanoyl-CoA + PPi <=> ATP + CoA + pentadecylic acid  (cytosol)
   Genes: ACSL4 or ACSBG1 or ACSL3 or ACSBG2 or SLC27A2 or ACSL1 or ACSL6 or ACSL5 or MEIKIN

16. MAR00217, EC 6.2.1.3
   AMP + palmitoyl-CoA + PPi => ATP + CoA + palmitate  (cytosol)
   Genes: ACSL4 or ACSBG1 or ACSL3 or ACSBG2 or SLC27A2 or ACSL1 or ACSL6 or ACSL5 or MEIKIN
   Evidence: PMID 8584017, 10548543, 17379924, 17681178, 10548543 Closed in the default model.

17. MAR00226, EC 6.2.1.3
   AMP + palmitoleoyl-CoA + PPi <=> ATP + CoA + palmitolate  (cytosol)
   Genes: ACSL4 or ACSBG1 or ACSL3 or ACSBG2 or SLC27A2 or ACSL1 or ACSL6 or ACSL5 or MEIKIN
   Evidence: PMID 8584017, 9784915, 10479480

18. MAR00233, EC 6.2.1.3
   7-hexadecenoyl-CoA + AMP + PPi <=> 7-palmitoleic acid + ATP + CoA  (cytosol)
   Genes: ACSL4 or ACSBG1 or ACSL3 or ACSBG2 or SLC27A2 or ACSL1 or ACSL6 or ACSL5 or MEIKIN

19. MAR00237, EC 6.2.1.3
   AMP + heptadecanoyl-CoA + PPi <=> ATP + CoA + margaric acid  (cytosol)
   Genes: ACSL4 or ACSBG1 or ACSL3 or ACSBG2 or SLC27A2 or ACSL1 or ACSL6 or ACSL5 or MEIKIN

20. MAR00241, EC 6.2.1.3
   (10Z)-heptadecenoic acid + ATP + CoA <=> (10Z)-heptadecenoyl-CoA + AMP + PPi  (cytosol)
   Genes: ACSL4 or ACSBG1 or ACSL3 or ACSBG2 or SLC27A2 or ACSL1 or ACSL6 or ACSL5 or MEIKIN

21. MAR00245, EC 6.2.1.3
   9-heptadecenoyl-CoA + AMP + PPi <=> 9-heptadecylenic acid + ATP + CoA  (cytosol)
   Genes: ACSL4 or ACSBG1 or ACSL3 or ACSBG2 or SLC27A2 or ACSL1 or ACSL6 or ACSL5 or MEIKIN

22. MAR00249, EC 6.2.1.3
   AMP + PPi + stearoyl-CoA <=> ATP + CoA + stearate  (cytosol)
   Genes: ACSL4 or ACSBG1 or ACOT2 or ACSL3 or ACSBG2 or SLC27A2 or ACSL1 or ACSL6 or ACOT4 or ACSL5 or MEIKIN
   Evidence: PMID 8584017

23. MAR00255, EC 6.2.1.3
   (13Z)-octadecenoic acid + ATP + CoA <=> (13Z)-octadecenoyl-CoA + AMP + PPi  (cytosol)
   Genes: ACSL4 or ACSBG1 or ACSL3 or ACSBG2 or SLC27A2 or ACSL1 or ACSL6 or ACSL5 or MEIKIN

24. MAR00271, EC 6.2.1.3
   (13Z)-octadecenoyl-CoA + AMP + PPi <=> (7Z)-octadecenoic acid + ATP + CoA  (cytosol)
   Genes: ACSL4 or ACSBG1 or ACSL3 or ACSBG2 or SLC27A2 or ACSL1 or ACSL6 or ACSL5 or MEIKIN

25. MAR00259, EC 6.2.1.3
   AMP + cis-vaccenoyl-CoA + PPi <=> ATP + cis-vaccenic acid + CoA  (cytosol)
   Genes: ACSL4 or ACSBG1 or ACSL3 or ACSBG2 or SLC27A2 or ACSL1 or ACSL6 or ACSL5 or MEIKIN

26. MAR00263, EC 6.2.1.3
   ATP + CoA + oleate => AMP + oleoyl-CoA + PPi  (cytosol)
   Genes: ACSL4 or ACSBG1 or ACSL3 or ACSBG2 or SLC27A2 or ACSL1 or ACSL6 or ACSL5 or MEIKIN
   Evidence: PMID 8584017 Closed in the default model.

27. MAR00267, EC 6.2.1.3
   (9E)-octadecenoyl-CoA + AMP + PPi => ATP + CoA + elaidate  (cytosol)
   Genes: ACSL4 or ACSBG1 or ACSL3 or ACSBG2 or SLC27A2 or ACSL1 or ACSL6 or ACSL5 or MEIKIN Closed in the default model.

28. MAR00275, EC 6.2.1.3
   (6Z,9Z)-octadecadienoic acid + ATP + CoA <=> (6Z,9Z)-octadecadienoyl-CoA + AMP + PPi  (cytosol)
   Genes: ACSL4 or ACSBG1 or ACSL3 or ACSBG2 or SLC27A2 or ACSL1 or ACSL6 or ACSL5 or MEIKIN

29. MAR00279, EC 6.2.1.3
   AMP + nonadecanoyl-CoA + PPi <=> ATP + CoA + nonadecylic acid  (cytosol)
   Genes: ACSL4 or ACSBG1 or ACSL3 or ACSBG2 or SLC27A2 or ACSL1 or ACSL6 or ACSL5 or MEIKIN

30. MAR00283, EC 6.2.1.3
   AMP + eicosanoyl-CoA + PPi <=> ATP + CoA + eicosanoate  (cytosol)
   Genes: ACSL4 or ACSBG1 or ACSL3 or ACSBG2 or SLC27A2 or ACSL1 or ACSL6 or ACSL5 or MEIKIN

31. MAR00289, EC 6.2.1.3
   (13Z)-eicosenoic acid + ATP + CoA <=> (13Z)-eicosenoyl-CoA + AMP + PPi  (cytosol)
   Genes: ACSL4 or ACSBG1 or ACSL3 or ACSBG2 or SLC27A2 or ACSL1 or ACSL6 or ACSL5 or MEIKIN

32. MAR00293, EC 6.2.1.3
   (11Z)-eicosenoyl-CoA + AMP + PPi <=> ATP + cis-gondoic acid + CoA  (cytosol)
   Genes: ACSL4 or ACSBG1 or ACSL3 or ACSBG2 or SLC27A2 or ACSL1 or ACSL6 or ACSL5 or MEIKIN

33. MAR00297, EC 6.2.1.3
   9-eicosenoic acid + ATP + CoA <=> 9-eicosenoyl-CoA + AMP + PPi  (cytosol)
   Genes: ACSL4 or ACSBG1 or ACSL3 or ACSBG2 or SLC27A2 or ACSL1 or ACSL6 or ACSL5 or MEIKIN

34. MAR00301, EC 6.2.1.3
   (8Z,11Z)-eicosadienoyl-CoA + AMP + PPi <=> 8,11-eicosadienoic acid + ATP + CoA  (cytosol)
   Genes: ACSL4 or ACSBG1 or ACSL3 or ACSBG2 or SLC27A2 or ACSL1 or ACSL6 or ACSL5 or MEIKIN

35. MAR00305, EC 6.2.1.3
   (5Z,8Z,11Z)-eicosatrienoyl-CoA + AMP + PPi <=> ATP + CoA + mead acid  (cytosol)
   Genes: ACSL4 or ACSBG1 or ACSL3 or ACSBG2 or SLC27A2 or ACSL1 or ACSL6 or ACSL5 or MEIKIN

36. MAR00309, EC 6.2.1.3
   AMP + heneicosanoyl-CoA + PPi <=> ATP + CoA + henicosanoic acid  (cytosol)
   Genes: ACSL4 or ACSBG1 or ACSL3 or ACSBG2 or SLC27A2 or ACSL1 or ACSL6 or ACSL5 or MEIKIN

37. MAR00313, EC 6.2.1.3
   AMP + docosanoyl-CoA + PPi <=> ATP + behenic acid + CoA  (cytosol)
   Genes: ACSL4 or ACSBG1 or ACSL3 or ACSBG2 or SLC27A2 or ACSL1 or ACSL6 or ACSL5 or MEIKIN

38. MAR00319, EC 6.2.1.3
   (13Z)-docosenoyl-CoA + AMP + PPi <=> ATP + cis-erucic acid + CoA  (cytosol)
   Genes: ACSL4 or ACSBG1 or ACSL3 or ACSBG2 or SLC27A2 or ACSL1 or ACSL6 or ACSL5 or MEIKIN

39. MAR00323, EC 6.2.1.3
   (11Z)-docosenoyl-CoA + AMP + PPi => ATP + cis-cetoleic acid + CoA  (cytosol)
   Genes: ACSL4 or ACSBG1 or ACSL3 or ACSBG2 or SLC27A2 or ACSL1 or ACSL6 or ACSL5 or MEIKIN Closed in the default model.

40. MAR00327, EC 6.2.1.3
   AMP + PPi + tricosanoyl-CoA => ATP + CoA + tricosanoic acid  (cytosol)
   Genes: ACSL4 or ACSBG1 or ACSL3 or ACSBG2 or SLC27A2 or ACSL1 or ACSL6 or ACSL5 or MEIKIN Closed in the default model.

41. MAR00331, EC 6.2.1.3
   AMP + PPi + tetracosanoyl-CoA <=> ATP + CoA + lignocerate  (cytosol)
   Genes: ACSL4 or ACSBG1 or ACSL3 or ACSBG2 or SLC27A2 or ACSL1 or ACSL6 or ACSL5 or MEIKIN

42. MAR00337, EC 6.2.1.3
   (15Z)-tetracosenoyl-CoA + AMP + PPi <=> ATP + CoA + nervonic acid  (cytosol)
   Genes: ACSL4 or ACSBG1 or ACSL3 or ACSBG2 or SLC27A2 or ACSL1 or ACSL6 or ACSL5 or MEIKIN

43. MAR00341, EC 6.2.1.3
   AMP + hexacosanoyl-CoA + PPi <=> ATP + cerotic acid + CoA  (cytosol)
   Genes: ACSL4 or ACSBG1 or ACSL3 or ACSBG2 or SLC27A2 or ACSL1 or ACSL6 or ACSL5 or MEIKIN

44. MAR00345, EC 6.2.1.3
   AMP + hexacosenoyl-CoA + PPi <=> ATP + CoA + ximenic acid  (cytosol)
   Genes: ACSL4 or ACSBG1 or ACSL3 or ACSBG2 or SLC27A2 or ACSL1 or ACSL6 or ACSL5 or MEIKIN

45. MAR00349, EC 6.2.1.3
   AMP + linolenoyl-CoA + PPi <=> ATP + CoA + linolenate  (cytosol)
   Genes: ACSL4 or ACSBG1 or ACSL3 or ACSBG2 or SLC27A2 or ACSL1 or ACSL6 or ACSL5 or MEIKIN

46. MAR00353, EC 6.2.1.3
   (6Z,9Z,12Z,15Z)-octadecatetraenoyl-CoA + AMP + PPi <=> ATP + CoA + stearidonic acid  (cytosol)
   Genes: ACSL4 or ACSBG1 or ACSL3 or ACSBG2 or SLC27A2 or ACSL1 or ACSL6 or ACSL5 or MEIKIN

47. MAR00357, EC 6.2.1.3
   (8Z,11Z,14Z,17Z)-eicosatetraenoyl-CoA + AMP + PPi <=> ATP + CoA + omega-3-arachidonic acid  (cytosol)
   Genes: ACSL4 or ACSBG1 or ACSL3 or ACSBG2 or SLC27A2 or ACSL1 or ACSL6 or ACSL5 or MEIKIN

48. MAR00361, EC 6.2.1.3
   (5Z,8Z,11Z,14Z,17Z)-eicosapentaenoyl-CoA + AMP + PPi => ATP + CoA + EPA  (cytosol)
   Genes: ACSL4 or ACSBG1 or ACSL3 or ACSBG2 or SLC27A2 or ACSL1 or ACSL6 or ACSL5 or MEIKIN
   Evidence: PMID 10479480, 9784915, 10479480, 9784915 Closed in the default model.

49. MAR00365, EC 6.2.1.3
   (7Z,10Z,13Z,16Z,19Z)-docosapentaenoyl-CoA + AMP + PPi <=> ATP + CoA + DPA  (cytosol)
   Genes: ACSL4 or ACSBG1 or ACSL3 or ACSBG2 or SLC27A2 or ACSL1 or ACSL6 or ACSL5 or MEIKIN

50. MAR00369, EC 6.2.1.3
   (9Z,12Z,15Z,18Z,21Z)-TPA + ATP + CoA <=> (9Z,12Z,15Z,18Z,21Z)-tetracosapentaenoyl-CoA + AMP + PPi  (cytosol)
   Genes: ACSL4 or ACSBG1 or ACSL3 or ACSBG2 or SLC27A2 or ACSL1 or ACSL6 or ACSL5 or MEIKIN

51. MAR00373, EC 6.2.1.3
   (6Z,9Z,12Z,15Z,18Z,21Z)-THA + ATP + CoA <=> (6Z,9Z,12Z,15Z,18Z,21Z)-tetracosahexaenoyl-CoA + AMP + PPi  (cytosol)
   Genes: ACSL4 or ACSBG1 or ACSL3 or ACSBG2 or SLC27A2 or ACSL1 or ACSL6 or ACSL5 or MEIKIN
   Evidence: PMID 9784915, 9784915

52. MAR00377, EC 6.2.1.3
   (4Z,7Z,10Z,13Z,16Z,19Z)-docosahexaenoyl-CoA + AMP + PPi <=> ATP + CoA + DHA  (cytosol)
   Genes: ACSL4 or ACSBG1 or ACSL3 or ACSBG2 or SLC27A2 or ACSL1 or ACSL6 or ACSL5 or MEIKIN

53. MAR00381, EC 6.2.1.3
   (11Z,14Z,17Z)-eicosatrienoic acid + ATP + CoA <=> (11Z,14Z,17Z)-eicosatrienoyl-CoA + AMP + PPi  (cytosol)
   Genes: ACSL4 or ACSBG1 or ACSL3 or ACSBG2 or SLC27A2 or ACSL1 or ACSL6 or ACSL5 or MEIKIN

54. MAR00385, EC 6.2.1.3
   13,16,19-docosatrienoic acid + ATP + CoA => 13,16,19-docosatrienoyl-CoA + AMP + PPi  (cytosol)
   Genes: ACSL4 or ACSBG1 or ACSL3 or ACSBG2 or SLC27A2 or ACSL1 or ACSL6 or ACSL5 or MEIKIN Closed in the default model.

55. MAR00389, EC 6.2.1.3
   10,13,16,19-docosatetraenoic acid + ATP + CoA <=> 10,13,16,19-docosatetraenoyl-CoA + AMP + PPi  (cytosol)
   Genes: ACSL4 or ACSBG1 or ACSL3 or ACSBG2 or SLC27A2 or ACSL1 or ACSL6 or ACSL5 or MEIKIN

56. MAR00393, EC 6.2.1.3
   12,15,18,21-tetracosatetraenoic acid + ATP + CoA => 12,15,18,21-tetracosatetraenoyl-CoA + AMP + PPi  (cytosol)
   Genes: ACSL4 or ACSBG1 or ACSL3 or ACSBG2 or SLC27A2 or ACSL1 or ACSL6 or ACSL5 or MEIKIN Closed in the default model.

57. MAR00397, EC 6.2.1.3
   AMP + linoleoyl-CoA + PPi <=> ATP + CoA + linoleate  (cytosol)
   Genes: ACSL4 or ACSBG1 or ACSL3 or ACSBG2 or SLC27A2 or ACSL1 or ACSL6 or ACSL5 or MEIKIN
   Evidence: PMID 8584017

58. MAR00401, EC 6.2.1.3
   AMP + gamma-linolenoyl-CoA + PPi <=> ATP + CoA + gamma-linolenate  (cytosol)
   Genes: ACSL4 or ACSBG1 or ACSL3 or ACSBG2 or SLC27A2 or ACSL1 or ACSL6 or ACSL5 or MEIKIN
   Evidence: PMID 8584017

59. MAR00405, EC 6.2.1.3
   AMP + dihomo-gamma-linolenoyl-CoA + PPi <=> ATP + CoA + dihomo-gamma-linolenate  (cytosol)
   Genes: ACSL4 or ACSBG1 or ACSL3 or ACSBG2 or SLC27A2 or ACSL1 or ACSL6 or ACSL5 or MEIKIN

60. MAR00409, EC 6.2.1.3
   AMP + arachidonyl-CoA + PPi <=> arachidonate + ATP + CoA  (cytosol)
   Genes: ACSL4 or ACSBG1 or ACSL3 or ACSBG2 or SLC27A2 or ACSL1 or ACSL6 or ACSL5 or MEIKIN
   Evidence: PMID 8584017, 12525535, 11889465

61. MAR00413, EC 6.2.1.3
   (7Z,10Z,13Z,16Z)-docosatetraenoyl-CoA + AMP + PPi <=> adrenic acid + ATP + CoA  (cytosol)
   Genes: ACSL4 or ACSBG1 or ACSL3 or ACSBG2 or SLC27A2 or ACSL1 or ACSL6 or ACSL5 or MEIKIN

62. MAR00417, EC 6.2.1.3
   (9Z,12Z,15Z,18Z)-TTA + ATP + CoA <=> (9Z,12Z,15Z,18Z)-tetracosatetraenoyl-CoA + AMP + PPi  (cytosol)
   Genes: ACSL4 or ACSBG1 or ACSL3 or ACSBG2 or SLC27A2 or ACSL1 or ACSL6 or ACSL5 or MEIKIN

63. MAR00421, EC 6.2.1.3
   (6Z,9Z,12Z,15Z,18Z)-TPA + ATP + CoA <=> (6Z,9Z,12Z,15Z,18Z)-tetracosapentaenoyl-CoA + AMP + PPi  (cytosol)
   Genes: ACSL4 or ACSBG1 or ACSL3 or ACSBG2 or SLC27A2 or ACSL1 or ACSL6 or ACSL5 or MEIKIN
   Evidence: PMID 10479480, 9784915, 10479480, 9784915

64. MAR00425, EC 6.2.1.3
   (4Z,7Z,10Z,13Z,16Z)-DPA + ATP + CoA <=> (4Z,7Z,10Z,13Z,16Z)-docosapentaenoyl-CoA + AMP + PPi  (cytosol)
   Genes: ACSL4 or ACSBG1 or ACSL3 or ACSBG2 or SLC27A2 or ACSL1 or ACSL6 or ACSL5 or MEIKIN

65. MAR00429, EC 6.2.1.3
   (11Z,14Z)-eicosadienoic acid + ATP + CoA <=> (11Z,14Z)-eicosadienoyl-CoA + AMP + PPi  (cytosol)
   Genes: ACSL4 or ACSBG1 or ACSL3 or ACSBG2 or SLC27A2 or ACSL1 or ACSL6 or ACSL5 or MEIKIN

66. MAR00433, EC 6.2.1.3
   (13Z,16Z)-docosadienoic acid + ATP + CoA => (13Z,16Z)-docosadienoyl-CoA + AMP + PPi  (cytosol)
   Genes: ACSL4 or ACSBG1 or ACSL3 or ACSBG2 or SLC27A2 or ACSL1 or ACSL6 or ACSL5 or MEIKIN Closed in the default model.

67. MAR00437, EC 6.2.1.3
   10,13,16-docosatrienoyl-CoA + AMP + PPi => 10,13,16-docosatriynoic acid + ATP + CoA  (cytosol)
   Genes: ACSL4 or ACSBG1 or ACSL3 or ACSBG2 or SLC27A2 or ACSL1 or ACSL6 or ACSL5 or MEIKIN Closed in the default model.